Valine, leucine and isoleucine biosynthesis in Secundilactobacillus paracollinoides
Subsystem of KBase model GCF_001702175.1, a genome-scale metabolic model of Secundilactobacillus paracollinoides. It holds 8 reactions and 7 genes.
The model file names no subsystems; reactions are grouped by the subsystem or pathway that their identifiers have in BiGG, VMH, KEGG or MetaCyc, so a group may be only a fragment of its pathway.

1. acetyl-CoA:3-methyl-2-oxobutanoate C-acetyltransferase (thioester-hydrolysing, carboxymethyl-forming), EC 2.3.3.13, 4.1.3.12
   H2O + Acetyl-CoA + 3-Methyl-2-oxobutanoate -> CoA + H+ + 2-Isopropylmalate  (cytosol)
   Genes: AYR62_RS11010

2. 2-Isopropylmalate hydro-lyase, EC 4.2.1.33
   2-Isopropylmalate <-> H2O + 2-Isopropylmaleate  (cytosol)
   Genes: AYR62_RS11025 or AYR62_RS11020 or (AYR62_RS11025 and AYR62_RS11020)

3. 3-Isopropylmalate hydro-lyase, EC 4.2.1.33
   3-Isopropylmalate <-> H2O + 2-Isopropylmaleate  (cytosol)
   Genes: AYR62_RS11025 or AYR62_RS11020 or (AYR62_RS11025 and AYR62_RS11020)

4. (S)-2-Aceto-2-hydroxybutanoate:NADP+ oxidoreductase (isomerizing), EC 1.1.1.86, 5.4.99.3
   2-Aceto-2-hydroxybutanoate <-> (R)-3-Hydroxy-3-methyl-2-oxopentanoate  (cytosol)
   Genes: AYR62_RS13985

5. (R)-2,3-Dihydroxy-3-methylpentanoate:NADP+ oxidoreductase (isomerizing), EC 1.1.1.86
   NADP + 2,3-Dihydroxy-3-methylvalerate <-> NADPH + H+ + (R)-3-Hydroxy-3-methyl-2-oxopentanoate  (cytosol)
   Genes: AYR62_RS13985

6. 3-Isopropylmalate:NAD+ oxidoreductase, EC 1.1.1.85
   NAD + 3-Isopropylmalate <-> NADH + H+ + 2-isopropyl-3-oxosuccinate  (cytosol)
   Genes: AYR62_RS11015

7. (R)-2,3-Dihydroxy-3-methylpentanoate hydro-lyase, EC 4.2.1.9
   2,3-Dihydroxy-3-methylvalerate -> H2O + 3MOP  (cytosol)
   Genes: AYR62_RS14005 and AYR62_RS08480

8. (R)-2,3-Dihydroxy-3-methylbutanoate:NADP+ oxidoreductase (isomerizing), EC 1.1.1.86
   NADP + 2,3-Dihydroxy-isovalerate <-> NADPH + H+ + 2-Oxo-3-hydroxyisovalerate  (cytosol)
   Genes: AYR62_RS13985